inosine-5'-phosphate biosynthesis II in Roseicyclus elongatus
Subsystem of Roseibacterium-elongatum (paromita98/RECONSTRUCTION-OF-GENOME-SCALE-METABOLIC-MODEL), a genome-scale metabolic model of Roseicyclus elongatus. It holds 5 reactions and 3 genes.

1. N6-(1,2-dicarboxyethyl)AMP AMP-lyase (fumarate-forming), EC 4.3.2.2
   Adenylosuccinate <-> AMP + Fumarate  (cytosol)
   Genes: NZ_CP004372_1_3155580_3156869
   KEGG R01083; MetaNetX MNXR95493

2. 1-(5'-Phosphoribosyl)-5-amino-4-(N-succinocarboxamide)-imidazole AMP-lyase, EC 4.3.2.2
   SAICAR <-> H+ + Fumarate + AICAR  (cytosol)
   Genes: NZ_CP004372_1_3155580_3156869
   MetaNetX MNXR95494

3. 10-Formyltetrahydrofolate:5'-phosphoribosyl-5-amino-4-imidazolecarboxamide formyltransferase, EC 2.1.2.3
   10-Formyltetrahydrofolate + AICAR <-> Tetrahydrofolate + FAICAR  (cytosol)
   Genes: NZ_CP004372_1_796023_797597
   KEGG R04560; MetaNetX MNXR95639

4. IMP 1,2-hydrolase (decyclizing), EC 3.5.4.10
   H2O + IMP <-> FAICAR  (cytosol)
   Genes: NZ_CP004372_1_796023_797597
   KEGG R01127; MetaNetX MNXR100783

5. 1-(5-Phosphoribosyl)-5-amino-4-carboxyimidazole:L-aspartate ligase (ADP-forming), EC 6.3.2.6
   ATP + L-Aspartate + 5'-Phosphoribosyl-4-carboxy-5-aminoimidazole -> Phosphate + H+ + ADP + SAICAR  (cytosol)
   Genes: NZ_CP004372_1_2467391_2468113
   MetaNetX MNXR103158